Folate metabolism in Staphylococcus aureus subsp aureus H19
Subsystem of AGORA2 Staphylococcus aureus subsp aureus H19, a genome-scale metabolic model of Staphylococcus aureus subsp aureus H19, version 2.01. It holds 23 reactions and 17 genes.

reaction | equation | compartment | EC | gene rule | PMID
4-amino-4-deoxychorismate synthase | chorismate + L-glutamine → 4-amino-4-deoxychorismate + L-glutamate | cytosol | 2.6.1.85 | 585155.3.1269_21.peg or 585155.3.1270_22.peg | -
4-aminobenzoate synthase | 4-amino-4-deoxychorismate → 4-Aminobenzoate + H+ + Pyruvate | cytosol | 4.1.3.38 | 585155.3.1271.peg | -
dihydropteroate synthase | 2-Amino-4-hydroxy-6-hydroxymethyl-7,8-dihydropteridine + 4-Aminobenzoate → Dihydropteroate + H2O | cytosol | 2.5.1.15 | SAUG_RS10895 | -
dihydrofolate synthase | ATP + Dihydropteroate + L-glutamate → ADP + 7,8-Dihydrofolate + H+ + phosphate | cytosol | 6.3.2.12 | 585155.3.1878_11_19.peg | -
Dihydrofolate Reductase | 7,8-Dihydrofolate + H+ + NADPH ⇌ NADP+ + 5,6,7,8-Tetrahydrofolate | cytosol | 1.5.1.3 | 585155.3.1637_12.peg | -
TetrahydrofolateL-glutamate gamma-ligase (ADP-forming) | ATP + L-glutamate + 5,6,7,8-Tetrahydrofolate → ADP + H+ + phosphate + Tetrahydrofolyl-[Glu](2) | cytosol | 6.3.2.17 | 585155.3.1878_11_19.peg | -
Formate-Tetrahydrofolate Ligase | ATP + Formate + 5,6,7,8-Tetrahydrofolate → 10-Formyltetrahydrofolate + ADP + phosphate | cytosol | 6.3.2.17 | SAUG_RS16910 | -
Folylpolyglutamate Synthetase (10Fthf) | 10-Formyltetrahydrofolate + ATP + 4 L-glutamate → 10-formyltetrahydrofolate-[Glu](5) + ADP + 3 H2O + H+ + phosphate | cytosol | 6.3.2.17 | SAUG_RS16465 and SAUG_RS16465 | -
Methenyltetrahydrofolate Cyclohydrolase | H2O + 5,10-Methenyltetrahydrofolate ⇌ 10-Formyltetrahydrofolate + H+ | cytosol | 3.5.4.9 | SAUG_RS16910 or (SAUG_RS13325 and SAUG_RS13325) | -
dihydropteroate synthase | 2-Amino-4-hydroxy-6-hydroxymethyl-7,8-dihydropteridine diphosphate + 4-Aminobenzoate → Dihydropteroate + Diphosphate | cytosol | 2.5.1.15 | 585155.3.1052.peg | -
alkaline phosphatase (Dihydroneopterin) | 7,8-dihydroneopterin 3-triphosphate(4-) + 3 H2O → Dihydroneopterin + 2 H+ + 3 phosphate | cytosol | 3.1.3.1 | SAUG_RS08200 | -
dihydroneopterin aldolase | Dihydroneopterin → 2-Amino-4-hydroxy-6-hydroxymethyl-7,8-dihydropteridine + glycolaldehyde | cytosol | 4.1.2.25 | 585155.3.1053_7.peg | -
2-amino-4-hydroxy-6-hydroxymethyldihydropteridine diphosphokinase | 2-Amino-4-hydroxy-6-hydroxymethyl-7,8-dihydropteridine + ATP → 2-Amino-4-hydroxy-6-hydroxymethyl-7,8-dihydropteridine diphosphate + AMP + H+ | cytosol | 2.7.6.3 | 585155.3.1054.peg | -
Meso-diaminopimelate D-dehydrogenase | meso-2,6-Diaminoheptanedioate + H2O + NADP+ ⇌ H+ + L-2-Amino-6-oxopimelate + NADPH + Ammonium | cytosol | 1.4.1.16 | 585155.3.1595.peg | -
Dihydroneopterin triphosphate pyrophosphatase | 7,8-dihydroneopterin 3-triphosphate(4-) + H2O → Dihydroneopterin monophosphate + H+ + Diphosphate | cytosol | 3.6.1.- | - | -
Dihydroneopterin monophosphate dephosphorylase | Dihydroneopterin monophosphate + H2O → Dihydroneopterin + phosphate | cytosol | 3.6.1.- | - | -
5-Formethyltetrahydrofolate Cyclo-Ligase | 5-formyltetrahydrofolate(2-) + ATP → ADP + 5,10-Methenyltetrahydrofolate + phosphate | cytosol | 6.3.3.2 | SAUG_RS15935 | -
Methylenetetrahydrofolate Dehydrogenase (NADP) | 5,10-Methylenetetrahydrofolate + NADP+ ⇌ 5,10-Methenyltetrahydrofolate + NADPH | cytosol | 1.5.1.5 | SAUG_RS13325 and SAUG_RS13325 | -
methylenetetrahydrofolate reductase NADPH2 | 5-Methyltetrahydrofolate + NADP+ ⇌ 2 H+ + 5,10-Methylenetetrahydrofolate + NADPH | cytosol | 1.5.1.20 | SAUG_RS10130 | -
GTP 7, 8-8, 9-Dihydrolase | GTP + H2O → Formamidopyrimidine nucleoside triphosphate | cytosol | 3.5.4.16 | SAUG_RS11205 | -
Formamidopyrimidine Nucleoside Triphosphate 7, 8-8, 9-Dihydrolase | Formamidopyrimidine nucleoside triphosphate + H2O → 2,5-Diaminopyrimidine nucleoside triphosphate + Formate + H+ | cytosol | 3.5.4.16 | SAUG_RS11205 | -
GTP 7, 8-8, 9-Dihydrolase | 2,5-Diaminopyrimidine nucleoside triphosphate → 2,5-Diamino-6-(5-triphosphoryl-3,4-trihydroxy-2-oxopentyl)- amino-4-oxopyrimidine | cytosol | 3.5.4.16 | SAUG_RS11205 | -
2-Amino-4-Hydroxy-6- (Erythro-1, 2, 3-Trihydroxypropyl) Dihydropteridine Triphosphate 7, 8-8, 9-Dihydrolase | 7,8-dihydroneopterin 3-triphosphate(4-) + H2O → 2,5-Diamino-6-(5-triphosphoryl-3,4-trihydroxy-2-oxopentyl)- amino-4-oxopyrimidine | cytosol | 3.5.4.16 | SAUG_RS11205 | -